(22.1.2) L-cysteine degradation in an organism or community that the file does not name
Subsystem of Model Exported from COBRA Toolbox (Porthmeus/MeMoMe), a genome-scale metabolic model of an organism or community that the file does not name. It holds 3 reactions.

reaction | equation | compartment | EC | gene rule | PMID
O-Succinyl-L-homoserine succinate-lyase (deaminating; 2-oxobutanoate-forming) | H2O + O-Succinyl-L-homoserine -> NH3 + Succinate + H+ + 2-Oxobutyrate | cytosol | 2.5.1.48, 4.3.1.- | - | -
(S)-2-Aceto-2-hydroxybutanoate pyruvate-lyase (carboxylating) | 2-Oxobutyrate + 2-Hydroxyethyl-ThPP -> TPP + 2-Aceto-2-hydroxybutanoate | cytosol | 2.2.1.6 | - | - Closed in the default model.
2-Acetolactate pyruvate-lyase (carboxylating) | TPP + ALCTT -> Pyruvate + 2-Hydroxyethyl-ThPP | cytosol | 2.2.1.6 | - | -